bin_067 (David-Lee86/min-com-choc): UMP biosynthesis III
Organism: an organism or community that the file does not name
6 reactions and 12 genes.

1. Carbon-dioxide:L-glutamine amido-ligase (ADP-forming, (CARBPSYN-RXN)
   2 ATP + L-glutamine + hydrogencarbonate + H2O -> L-glutamate + carbamoyl phosphate + 2 ADP + phosphate + 2 H+  (cytosol)
   Genes: (bin_067_contig4_128853_131384_+) or (bin_067_contig4_131405_132040_+) or (bin_067_contig4_127775_128860_+)

2. Carbamoyl-phosphate:L-aspartate carbamoyltransferase (ASPCARBTRANS-RXN)
   L-aspartate + carbamoyl phosphate -> H+ + N-carbamoyl-L-aspartate + phosphate  (cytosol)
   Genes: (bin_067_contig4_125922_126488_+) or (bin_067_contig4_125537_125830_+)

3. (S)-Dihydroorotate amidohydrolase (DIHYDROOROT-RXN)
   H+ + N-carbamoyl-L-aspartate -> (S)-dihydroorotate + H2O  (cytosol)
   Genes: (bin_067_contig4_126490_126840_+) or (bin_067_contig4_126876_127772_+)

4. (S)-Dihydroorotate:(acceptor) oxidoreductase (OROTATE-REDUCTASE-NADH-RXN)
   (S)-dihydroorotate + NAD+ -> H+ + orotate + NADH  (cytosol)
   Genes: bin_067_contig4_132091_133038_+

5. Orotidine-5'-phosphate:pyrophosphate phosphoribosyltransferase (OROPRIBTRANS-RXN)
   5-phospho-α-D-ribose 1-diphosphate + orotate -> orotidine 5'-phosphate + diphosphate  (cytosol)
   Genes: (bin_067_contig4_133753_134103_+) or (bin_067_contig4_134136_134372_+)

6. Orotidine-5'-phosphate carboxy-lyase (OROTPDECARB-RXN)
   H+ + orotidine 5'-phosphate -> CO2 + UMP  (cytosol)
   Genes: (bin_067_contig4_133038_133487_+) or (bin_067_contig4_133469_133750_+)

Genes: bin_067_contig4_133753_134103_+, bin_067_contig4_134136_134372_+, bin_067_contig4_132091_133038_+, bin_067_contig4_133038_133487_+, bin_067_contig4_133469_133750_+, bin_067_contig4_128853_131384_+, bin_067_contig4_131405_132040_+, bin_067_contig4_127775_128860_+, bin_067_contig4_126490_126840_+, bin_067_contig4_126876_127772_+, bin_067_contig4_125922_126488_+, bin_067_contig4_125537_125830_+